One subsystem of Published model iSB619, a genome-scale metabolic model of Staphylococcus aureus subsp. aureus N315: 16 reactions and 32 genes.
The model file names no subsystems; reactions are grouped by the subsystem or pathway that their identifiers have in BiGG, VMH, KEGG or MetaCyc, so a group may be only a fragment of its pathway.

1. ATP synthase (four protons for one ATP), EC 3.6.3.14
   ADP [cytosol] + 4 H+ [extraorganism] + Phosphate [cytosol] ⇌ ATP [cytosol] + H2O [cytosol] + 3 H+ [cytosol]
   Genes: SA1909 and SA1904 and SA1908 and SA1905 and SA1906 and SA1912 and SA1910 and SA1911 and SA1907

2. cytochrome oxidase bd (ubiquinol-8: 2 protons)
   2 H+ [cytosol] + 0.5 O2 [cytosol] + Ubiquinol-8 [cytosol] → H2O [cytosol] + 2 H+ [extraorganism] + Ubiquinone-8 [cytosol]
   Genes: SA0913 and SA0910 and SA0911 and SA0937 and SA0912 and SA0938

3. glycerol-3-phosphate dehydrogenase (ubiquinone-8)
   Glycerol 3-phosphate + Ubiquinone-8 → Dihydroxyacetone phosphate + Ubiquinol-8  (cytosol)
   Genes: SA1142

4. glycerol-3-phosphate dehydrogenase (demethylmenaquinone-8), EC 1.1.99.5
   2-Demethylmenaquinone 8 + Glycerol 3-phosphate → 2-Demethylmenaquinol 8 + Dihydroxyacetone phosphate  (cytosol)
   Genes: SA1142

5. NADH dehydrogenase (ubiquinone-8 )
   H+ + Nicotinamide adenine dinucleotide - reduced + Ubiquinone-8 → Nicotinamide adenine dinucleotide + Ubiquinol-8  (cytosol)
   Genes: SA0813 and SA1598 and SA0799 and SA0802 and SA0411 and SA0578

6. NADH dehydrogenase (demethylmenaquinone-8 & 2.8 protons), EC 1.6.5.3
   2-Demethylmenaquinone 8 [cytosol] + 3.8 H+ [cytosol] + Nicotinamide adenine dinucleotide - reduced [cytosol] → 2-Demethylmenaquinol 8 [cytosol] + 2.8 H+ [extraorganism] + Nicotinamide adenine dinucleotide [cytosol]
   Genes: SA0813 and SA1598 and SA0799 and SA0802 and SA0411 and SA0578

7. NADH dehydrogenase (demethylmenaquinone-8 & 0 protons)
   2-Demethylmenaquinone 8 + H+ + Nicotinamide adenine dinucleotide - reduced → 2-Demethylmenaquinol 8 + Nicotinamide adenine dinucleotide  (cytosol)
   Genes: SA0813 and SA1598 and SA0799 and SA0802 and SA0411 and SA0578

8. NAD transhydrogenase, EC 1.6.1.1, 1.6.1.2, 1.6.1.3
   Nicotinamide adenine dinucleotide + Nicotinamide adenine dinucleotide phosphate - reduced → Nicotinamide adenine dinucleotide - reduced + Nicotinamide adenine dinucleotide phosphate  (cytosol)

9. Nitrate reductase (Ubiquinol-8)
   2 H+ [cytosol] + Nitrate [cytosol] + Ubiquinol-8 [cytosol] → H2O [cytosol] + 2 H+ [extraorganism] + Nitrite [cytosol] + Ubiquinone-8 [cytosol]
   Genes: SA2185 and SA2183 and SA2184 and SA2182

10. pyruvate oxidase
   H2O + Pyruvate + Ubiquinone-8 → Acetate + CO2 + Ubiquinol-8  (cytosol)
   Genes: SA2327

11. succinate dehyrdogenase
   Flavin adenine dinucleotide reduced + Ubiquinone-8 ⇌ Flavin adenine dinucleotide oxidized + Ubiquinol-8  (cytosol)
   Genes: SA0996 and SA0995 and SA0994

12. thioredoxin reductase (NADPH), EC 1.6.4.5, 1.8.1.9
   H+ + Nicotinamide adenine dinucleotide phosphate - reduced + Oxidized thioredoxin → Nicotinamide adenine dinucleotide phosphate + Reduced thioredoxin  (cytosol)
   Genes: SA2162 or SA0719

13. glycerol-3-phosphate dehydrogenase (menaquinone-8)
   Glycerol 3-phosphate + Menaquinone 8 → Dihydroxyacetone phosphate + Menaquinol 8  (cytosol)
   Genes: SA1142

14. Nitrate reductase (Menaquinol-8)
   2 H+ [cytosol] + Menaquinol 8 [cytosol] + Nitrate [cytosol] → H2O [cytosol] + 2 H+ [extraorganism] + Menaquinone 8 [cytosol] + Nitrite [cytosol]
   Genes: SA2185 and SA2183 and SA2184 and SA2182

15. NADH dehydrogenase (menaquinone-8 & 0 protons)
   H+ + Menaquinone 8 + Nicotinamide adenine dinucleotide - reduced → Menaquinol 8 + Nicotinamide adenine dinucleotide  (cytosol)
   Genes: SA0813 and SA1598 and SA0799 and SA0802 and SA0411 and SA0578

16. NADH dehydrogenase (menaquinone-8 & 2 protons), EC 1.6.5.3
   3 H+ [cytosol] + Menaquinone 8 [cytosol] + Nicotinamide adenine dinucleotide - reduced [cytosol] → 2 H+ [extraorganism] + Menaquinol 8 [cytosol] + Nicotinamide adenine dinucleotide [cytosol]
   Genes: SA0813 and SA1598 and SA0799 and SA0802 and SA0411 and SA0578

Subsystem: Oxidative Phosphorylation